iIS312_Amastigote_20260219_4274 (ranaabarghout/kinGEMs): Transport
Organism: an organism or community that the file does not name
127 reactions.
The model file names no subsystems; reactions are grouped by the subsystem or pathway that their identifiers have in BiGG, VMH, KEGG or MetaCyc, so a group may be only a fragment of its pathway.

1. Uracil transport in via proton symport
   H+ [extracellular space] + Uracil [extracellular space] → H+ [cytosol] + Uracil [cytosol]
   Rhea 29242, 29239; MetaNetX MNXR105148

2. ALAtmi_reverse
   L-Alanine [cytosol] → L-Alanine [mitochondria]

3. H2Otm_reverse
   H2O [mitochondria] → H2O [cytosol]

4. THRt2m_reverse
   H+ [mitochondria] + L-Threonine [mitochondria] → H+ [cytosol] + L-Threonine [cytosol]

5. THRt2r_copy2_reverse
   H+ [cytosol] + L-Threonine [cytosol] → H+ [extracellular space] + L-Threonine [extracellular space]

6. PEPt_reverse
   Phosphoenolpyruvate [peroxisome/glyoxysome] → Phosphoenolpyruvate [cytosol]

7. GLYCt_reverse
   Glycerol [extracellular space] → Glycerol [cytosol]

8. NH4t_reverse
   Ammonium [cytosol] → Ammonium [extracellular space]

9. O2t_reverse
   O2 [cytosol] → O2 [extracellular space]

10. PROtm_1_reverse
   H+ [mitochondria] + L-Proline [mitochondria] → H+ [cytosol] + L-Proline [cytosol]

11. PROt2r_copy2_reverse
   H+ [cytosol] + L-Proline [cytosol] → H+ [extracellular space] + L-Proline [extracellular space]

12. L-proline transport via ABC system
   ATP C10H12N5O13P3 [cytosol] + H2O [cytosol] + L-Proline [extracellular space] → ADP C10H12N5O10P2 [cytosol] + H+ [cytosol] + Phosphate [cytosol] + L-Proline [cytosol]
   Rhea 29816, 29817; MetaNetX MNXR103210

13. ACCOAtm_1_reverse
   Acetyl-CoA [mitochondria] → Acetyl-CoA [cytosol]

14. H2Otp_reverse
   H2O [peroxisome/glyoxysome] → H2O [cytosol]

15. COAtim_reverse
   CoA [mitochondria] → CoA [cytosol]

16. PIt2m_reverse
   H+ [mitochondria] + Phosphate [mitochondria] → H+ [cytosol] + Phosphate [cytosol]

17. NH4tm_reverse
   Ammonium [mitochondria] → Ammonium [cytosol]

18. SUCCtp_reverse
   Succinate [peroxisome/glyoxysome] → Succinate [cytosol]

19. DICtm_reverse
   L-Malate [mitochondria] + Succinate [cytosol] → L-Malate [cytosol] + Succinate [mitochondria]

20. CITtam_reverse
   Citrate [mitochondria] + L-Malate [cytosol] → Citrate [cytosol] + L-Malate [mitochondria]

21. CITt2r_reverse
   Citrate [cytosol] + H+ [cytosol] → Citrate [extracellular space] + H+ [extracellular space]

22. AKGMALtm_reverse
   2-Oxoglutarate [cytosol] + L-Malate [mitochondria] → 2-Oxoglutarate [mitochondria] + L-Malate [cytosol]

23. MAL_Ltx_reverse
   L-Malate [cytosol] → L-Malate [peroxisome/glyoxysome]

24. SUCCt2r_reverse
   H+ [cytosol] + Succinate [cytosol] → H+ [extracellular space] + Succinate [extracellular space]

25. O2tm_reverse
   O2 [mitochondria] → O2 [cytosol]

26. OAtm1_reverse
   Oxaloacetate [mitochondria] → Oxaloacetate [cytosol]

27. HMR_9680_reverse
   Oxaloacetate [cytosol] → Oxaloacetate [peroxisome/glyoxysome]

28. PItx_reverse
   Phosphate [peroxisome/glyoxysome] → Phosphate [cytosol]

29. Htx_reverse
   H+ [peroxisome/glyoxysome] → H+ [cytosol]

30. ORNtg_reverse
   L Ornithine C5H13N2O2 [cytosol] → L Ornithine C5H13N2O2 [peroxisome/glyoxysome]

31. ARGtg_reverse
   L-Arginine [peroxisome/glyoxysome] → L-Arginine [cytosol]

32. ARGt2r_reverse
   L-Arginine [cytosol] + H+ [cytosol] → L-Arginine [extracellular space] + H+ [extracellular space]

33. Gthrdtg_reverse
   Reduced glutathione [peroxisome/glyoxysome] → Reduced glutathione [cytosol]

34. GTHRDt2_reverse
   Reduced glutathione [cytosol] → Reduced glutathione [extracellular space]

35. ASNtg_reverse
   L-Asparagine [peroxisome/glyoxysome] → L-Asparagine [cytosol]

36. ASNt2r_reverse
   L-Asparagine [cytosol] + H+ [cytosol] → L-Asparagine [extracellular space] + H+ [extracellular space]

37. L asparagine reversible transport via proton symport
   L-Asparagine [extracellular space] + H+ [extracellular space] → L-Asparagine [cytosol] + H+ [cytosol]
   MetaNetX MNXR96066

38. GTHOXtg_reverse
   Oxidized glutathione [peroxisome/glyoxysome] → Oxidized glutathione [cytosol]

39. RBLLtg_reverse
   L-Ribulose [peroxisome/glyoxysome] → L-Ribulose [cytosol]

40. RU5PLtg_reverse
   L-Ribulose 5-phosphate [peroxisome/glyoxysome] → L-Ribulose 5-phosphate [cytosol]

41. HMGCOAtx_reverse
   Hydroxymethylglutaryl CoA [peroxisome/glyoxysome] → Hydroxymethylglutaryl CoA [cytosol]

42. UDPGtg_reverse
   UDPglucose [peroxisome/glyoxysome] → UDPglucose [cytosol]

43. UDPGALtg_1_reverse
   UDPgalactose [peroxisome/glyoxysome] → UDPgalactose [cytosol]

44. CMPtm_reverse
   CMP [mitochondria] → CMP [cytosol]

45. GLNtm_reverse
   L-Glutamine [mitochondria] → L-Glutamine [cytosol]

46. GLNt2r_reverse
   L-Glutamine [cytosol] + H+ [cytosol] → L-Glutamine [extracellular space] + H+ [extracellular space]

47. GLUt7m_reverse
   L-Glutamate [mitochondria] → L-Glutamate [cytosol]

48. GLUt2r_copy2_reverse
   L-Glutamate [cytosol] + H+ [cytosol] → L-Glutamate [extracellular space] + H+ [extracellular space]

49. 12DGRtm_reverse
   1 2 Diacylglycerol L major [mitochondria] → 1 2 Diacylglycerol L major [cytosol]

50. ACACtm_reverse
   Acetoacetate [mitochondria] → Acetoacetate [cytosol]

51. r1117_reverse
   DTMP [mitochondria] → DTMP [cytosol]

52. THYMDtm_reverse
   Thymidine [mitochondria] → Thymidine [cytosol]

53. ACPexch_reverse
   Acyl carrier protein [mitochondria] → Acyl carrier protein [cytosol]

54. 3MGCOAtm_reverse
   3-Methylglutaconyl-CoA [mitochondria] → 3-Methylglutaconyl-CoA [cytosol]

55. LEUt5m_reverse
   L-Leucine [mitochondria] → L-Leucine [cytosol]

56. LEUt2r_reverse
   H+ [cytosol] + L-Leucine [cytosol] → H+ [extracellular space] + L-Leucine [extracellular space]

57. L leucine reversible transport via proton symport
   H+ [extracellular space] + L-Leucine [extracellular space] → H+ [cytosol] + L-Leucine [cytosol]
   MetaNetX MNXR101055

58. VALt5m_reverse
   L-Valine [mitochondria] → L-Valine [cytosol]

59. VALt2r_reverse
   H+ [cytosol] + L-Valine [cytosol] → H+ [extracellular space] + L-Valine [extracellular space]

60. L valine reversible transport via proton symport
   H+ [extracellular space] + L-Valine [extracellular space] → H+ [cytosol] + L-Valine [cytosol]
   MetaNetX MNXR105188

61. PMTCOAtm_reverse
   Palmitoyl-CoA (n-C16:0CoA) [cytosol] → Palmitoyl-CoA (n-C16:0CoA) [mitochondria]

62. GTHOXtm_reverse
   Oxidized glutathione [mitochondria] → Oxidized glutathione [cytosol]

63. TYRt2m_reverse
   H+ [mitochondria] + L-Tyrosine [mitochondria] → H+ [cytosol] + L-Tyrosine [cytosol]

64. CMPtn_reverse
   CMP [nucleus] → CMP [cytosol]

65. UDPtn_reverse
   UDP [nucleus] → UDP [cytosol]

66. DTDPtn_reverse
   DTDP [nucleus] → DTDP [cytosol]

67. DTTPtn_reverse
   DTTP [nucleus] → DTTP [cytosol]

68. TRPDRDtn_reverse
   Reduced tryparedoxin [nucleus] → Reduced tryparedoxin [cytosol]

69. TRPDOXtn_reverse
   Oxidized tryparedoxin [nucleus] → Oxidized tryparedoxin [cytosol]

70. DUMPtn_reverse
   DUMP [nucleus] → DUMP [cytosol]

71. DIDPtn_reverse
   DIDP; 2'-deoxyinosine-5'-diphosphate(3-) [nucleus] → DIDP; 2'-deoxyinosine-5'-diphosphate(3-) [cytosol]

72. DITPtn_reverse
   DITP(4-) [nucleus] → DITP(4-) [cytosol]

73. GTPtn_reverse
   GTP [nucleus] → GTP [cytosol]

74. DGTPtn_reverse
   DGTP [nucleus] → DGTP [cytosol]

75. DCTPtn_reverse
   DCTP [nucleus] → DCTP [cytosol]

76. IDPtn_reverse
   IDP [nucleus] → IDP [cytosol]

77. ITPtn_reverse
   ITP [nucleus] → ITP [cytosol]

78. CO2t_reverse
   CO2 [cytosol] → CO2 [extracellular space]

79. ALAPAT4te_reverse
   L-Alanine [cytosol] → L-Alanine [extracellular space]

80. GLYCtg_reverse
   Glycerol [peroxisome/glyoxysome] → Glycerol [cytosol]

81. GLCBtg_reverse
   B DASH D DASH glucose c [peroxisome/glyoxysome] → B DASH D DASH glucose c [cytosol]

82. GLCAtg_reverse
   A DASH D DASH glucose c [peroxisome/glyoxysome] → A DASH D DASH glucose c [cytosol]

83. GLYtm_reverse
   Glycine [mitochondria] → Glycine [cytosol]

84. GLYt_reverse
   Glycine [cytosol] → Glycine [extracellular space]

85. GLYt2r_reverse
   Glycine [cytosol] + H+ [cytosol] → Glycine [extracellular space] + H+ [extracellular space]

86. H2Ot_reverse
   H2O [cytosol] → H2O [extracellular space]

87. ACtm_reverse
   Acetate [mitochondria] → Acetate [cytosol]

88. ACtr_reverse
   Acetate [cytosol] → Acetate [extracellular space]

89. ACt2r_reverse
   Acetate [cytosol] + H+ [cytosol] → Acetate [extracellular space] + H+ [extracellular space]

90. PIt2r_reverse
   H+ [cytosol] + Phosphate [cytosol] → H+ [extracellular space] + Phosphate [extracellular space]

91. CO2tp_reverse
   CO2 [peroxisome/glyoxysome] → CO2 [cytosol]

92. CO2tm_reverse
   CO2 [mitochondria] → CO2 [cytosol]

93. 12DGRter_reverse
   1 2 Diacylglycerol L major [endoplasmic reticulum] → 1 2 Diacylglycerol L major [cytosol]

94. DGMPter_reverse
   DGMP [endoplasmic reticulum] → DGMP [cytosol]

95. GMPter_reverse
   GMP [endoplasmic reticulum] → GMP [cytosol]

96. AMPtr_reverse
   AMP [endoplasmic reticulum] → AMP C10H12N5O7P [cytosol]

97. PTD1INOter_reverse
   Phosphatidyl 1D myo inositol L major [endoplasmic reticulum] → Phosphatidyl 1D myo inositol L major [cytosol]

98. DGDPter_reverse
   DGDP [endoplasmic reticulum] → DGDP [cytosol]

99. CHLt2_reverse
   Choline [cytosol] + H+ [cytosol] → Choline [extracellular space] + H+ [extracellular space]

100. LYSt2r_reverse
   H+ [cytosol] + L-Lysine [cytosol] → H+ [extracellular space] + L-Lysine [extracellular space]

101. ALAt2r_reverse
   L-Alanine [cytosol] + H+ [cytosol] → L-Alanine [extracellular space] + H+ [extracellular space]

102. ERGSTt_reverse
   Ergosterol [cytosol] → Ergosterol [extracellular space]

103. METt2r_reverse
   H+ [cytosol] + L-Methionine [cytosol] → H+ [extracellular space] + L-Methionine [extracellular space]

104. CYSt2r_reverse
   L-Cysteine [cytosol] + H+ [cytosol] → L-Cysteine [extracellular space] + H+ [extracellular space]

105. NACt_reverse
   Nicotinate [cytosol] → Nicotinate [extracellular space]

106. NCAMUP_reverse
   Nicotinamide [cytosol] → Nicotinamide [extracellular space]

107. NH3te_reverse
   Ammonia [extracellular space] → Ammonia [cytosol]

108. THYMt3r_reverse
   H+ [cytosol] + Thymine [extracellular space] → H+ [extracellular space] + Thymine [cytosol]

109. L histidine reversible transport via proton symport
   H+ [extracellular space] + L-Histidine [extracellular space] → H+ [cytosol] + L-Histidine [cytosol]
   Rhea 37049, 37050; MetaNetX MNXR100645

110. HISt2r_reverse
   H+ [cytosol] + L-Histidine [cytosol] → H+ [extracellular space] + L-Histidine [extracellular space]

111. L isoleucine reversible transport via proton symport
   H+ [extracellular space] + L-Isoleucine [extracellular space] → H+ [cytosol] + L-Isoleucine [cytosol]
   MetaNetX MNXR100822

112. ILEt2r_reverse
   H+ [cytosol] + L-Isoleucine [cytosol] → H+ [extracellular space] + L-Isoleucine [extracellular space]

113. L phenylalanine reversible transport via proton symport
   H+ [extracellular space] + L-Phenylalanine [extracellular space] → H+ [cytosol] + L-Phenylalanine [cytosol]
   Rhea 28926, 28923; MetaNetX MNXR102635

114. PHEt2r_reverse
   H+ [cytosol] + L-Phenylalanine [cytosol] → H+ [extracellular space] + L-Phenylalanine [extracellular space]

115. D-alanine transport via proton symport
   D-Alanine [extracellular space] + H+ [extracellular space] → D-Alanine [cytosol] + H+ [cytosol]
   Rhea 28903, 28904; MetaNetX MNXR97135

116. DALAt2r_reverse
   D-Alanine [cytosol] + H+ [cytosol] → D-Alanine [extracellular space] + H+ [extracellular space]

117. L serine reversible transport via proton symport
   H+ [extracellular space] + L-Serine [extracellular space] → H+ [cytosol] + L-Serine [cytosol]
   Rhea 28888, 28887; MetaNetX MNXR104352

118. SERt2r_reverse
   H+ [cytosol] + L-Serine [cytosol] → H+ [extracellular space] + L-Serine [extracellular space]

119. H2s transport (diffusion)
   Hydrogen sulfide [cytosol] → Hydrogen sulfide [extracellular space]
   MetaNetX MNXR100494

120. H2St1_reverse
   Hydrogen sulfide [extracellular space] → Hydrogen sulfide [cytosol]

121. Inositol transport in via proton symport
   H+ [extracellular space] + Myo-Inositol [extracellular space] → H+ [cytosol] + Myo-Inositol [cytosol]
   MetaNetX MNXR100841

122. INSTt2_reverse
   H+ [cytosol] + Myo-Inositol [cytosol] → H+ [extracellular space] + Myo-Inositol [extracellular space]

123. GLYC3P_DHAPtg_reverse
   Dihydroxyacetone phosphate [cytosol] + Glycerol 3-phosphate [peroxisome/glyoxysome] → Dihydroxyacetone phosphate [peroxisome/glyoxysome] + Glycerol 3-phosphate [cytosol]

124. GLY3Pt_reverse
   Glycerol 3-phosphate [cytosol] → Glycerol 3-phosphate [peroxisome/glyoxysome]

125. ASPGLU2m_reverse
   L-Aspartate [cytosol] + L-Glutamate [mitochondria] → L-Aspartate [mitochondria] + L-Glutamate [cytosol]

126. ASPt3m_reverse
   L-Aspartate [mitochondria] → L-Aspartate [cytosol]

127. ASPt2r_copy2_reverse
   L-Aspartate [cytosol] + H+ [cytosol] → L-Aspartate [extracellular space] + H+ [extracellular space]